KBase model GCF_000439435.1: Glycine, serine and threonine metabolism
Organism: Spiroplasma taiwanense CT-1
7 reactions and 2 genes.
The model file names no subsystems; reactions are grouped by the subsystem or pathway that their identifiers have in BiGG, VMH, KEGG or MetaCyc, so a group may be only a fragment of its pathway.

reaction | equation | compartment | EC | gene rule | PMID
5,10-Methylenetetrahydrofolate:glycine hydroxymethyltransferase | H2O + Glycine + 5-10-Methylenetetrahydrofolate <-> L-Serine + Tetrahydrofolate | cytosol | 2.1.2.1 | STAIW_RS00875 | -
O-phospho-L-serine phosphohydrolase | H2O + phosphoserine -> Phosphate + L-Serine | cytosol | 3.1.3.3 | STAIW_RS00965 | -
L-threonine ammonia-lyase (2-oxobutanoate-forming) | L-Threonine -> NH3 + 2-Oxobutyrate | cytosol | 4.3.1.19 | - | -
ATP:L-aspartate 4-phosphotransferase | ATP + L-Aspartate -> ADP + 4-Phospho-L-aspartate | cytosol | 2.7.2.4 | - | -
L-Aspartate-4-semialdehyde:NADP+ oxidoreductase (phosphorylating) | NADPH + H+ + 4-Phospho-L-aspartate -> NADP + Phosphate + L-Aspartate4-semialdehyde | cytosol | 1.2.1.11 | - | -
Succinyl-CoA:glycine C-succinyl-transferase(decarboxylating) | Glycine + H+ + Succinyl-CoA -> CoA + CO2 + 5-Aminolevulinate | cytosol | 2.3.1.37 | - | -
L-serine ammonia-lyase | NH3 + Pyruvate -> L-Serine | cytosol | 4.2.1.13, 4.3.1.17, 4.3.1.19 | - | -